Metabolic pathways - Streptomyces xanthii (part 9 of 10)
KEGG pathway sxn01100
Organism: Streptomyces xanthii (Prokaryotes > Bacteria > Actinomycetota > Streptomyces)
The steps and any description are KEGG's general ones. This genome's genes are matched to them by orthology.

## Further reactions
  O-Phospho-L-serine <=> L-Cysteine. O-Phospho-L-serine + Hydrogen sulfide <=> L-Cysteine + Orthophosphate (R07274, EC 2.5.1.47). Catalysed by cysteine synthase: IAG42_31920, IAG42_37125.
  O-Phospho-L-serine <=> S-Sulfo-L-cysteine. O-Phospho-L-serine + Thiosulfate <=> S-Sulfo-L-cysteine + Orthophosphate (R12092, EC 2.8.5.1). Catalysed by S-sulfo-L-cysteine synthase (3-phospho-L-serine-dependent): IAG42_02365, IAG42_34700.
  Tryptamine <=> Indole-3-acetaldehyde. Tryptamine + H2O + Oxygen <=> Indole-3-acetaldehyde + Ammonia + Hydrogen peroxide (R02173, EC 1.4.3.4). Catalysed by monoamine oxidase: IAG42_02985, IAG42_33165.
  Androstenedione <=> Androsta-1,4-diene-3,17-dione. Androstenedione + Acceptor <=> Androsta-1,4-diene-3,17-dione + Reduced acceptor (R09884, EC 1.3.99.4). Catalysed by 3-oxosteroid 1-dehydrogenase: IAG42_03490.
  Androsta-1,4-diene-3,17-dione <=> 9alpha-Hydroxyandrosta-1,4-diene-3,17-dione. Androsta-1,4-diene-3,17-dione + 2 Reduced ferredoxin + 2 H+ + Oxygen <=> 9alpha-Hydroxyandrosta-1,4-diene-3,17-dione + 2 Oxidized ferredoxin + H2O (R09860, EC 1.14.15.30). Catalysed by 3-ketosteroid 9alpha-monooxygenase subunit A: IAG42_03495, IAG42_26625; 3-ketosteroid 9alpha-monooxygenase subunit B: IAG42_26635.
  3-Hydroxy-9,10-secoandrosta-1,3,5(10)-triene-9,17-dione <=> 3,4-Dihydroxy-9,10-secoandrosta-1,3,5(10)-triene-9,17-dione. 3-Hydroxy-9,10-secoandrosta-1,3,5(10)-triene-9,17-dione + Reduced FMN + Oxygen <=> 3,4-Dihydroxy-9,10-secoandrosta-1,3,5(10)-triene-9,17-dione + FMN + H2O (R09819, EC 1.14.14.12). Catalysed by 3-hydroxy-9,10-secoandrosta-1,3,5(10)-triene-9,17-dione monooxygenase: IAG42_04800, IAG42_26645; 3-hydroxy-9,10-secoandrosta-1,3,5(10)-triene-9,17-dione monooxygenase reductase component: IAG42_15250, IAG42_26660.
  3,4-Dihydroxy-9,10-secoandrosta-1,3,5(10)-triene-9,17-dione <=> 3-Hydroxy-5,9,17-trioxo-4,5:9,10-disecoandrosta-1(10),2-dien-4-oate. 3,4-Dihydroxy-9,10-secoandrosta-1,3,5(10)-triene-9,17-dione + Oxygen <=> 3-Hydroxy-5,9,17-trioxo-4,5:9,10-disecoandrosta-1(10),2-dien-4-oate (R04597, EC 1.13.11.25). Catalysed by 3,4-dihydroxy-9,10-secoandrosta-1,3,5(10)-triene-9,17-dione 4,5-dioxygenase: IAG42_26655.
  3-Hydroxy-5,9,17-trioxo-4,5:9,10-disecoandrosta-1(10),2-dien-4-oate <=> 3-[(3aS,4S,7aS)-7a-Methyl-1,5-dioxo-octahydro-1H-inden-4-yl]propanoate. 3-Hydroxy-5,9,17-trioxo-4,5:9,10-disecoandrosta-1(10),2-dien-4-oate + H2O <=> 3-[(3aS,4S,7aS)-7a-Methyl-1,5-dioxo-octahydro-1H-inden-4-yl]propanoate + (2Z,4Z)-2-Hydroxyhexa-2,4-dienoate (R09883, EC 3.7.1.17). Catalysed by 4,5:9,10-diseco-3-hydroxy-5,9,17-trioxoandrosta-1(10),2-diene-4-oate hydrolase: IAG42_26650.
  3-[(3aS,4S,7aS)-7a-Methyl-1,5-dioxo-octahydro-1H-inden-4-yl]propanoate <=> 3-[(3aS,4S,7aS)-7a-Methyl-1,5-dioxo-octahydro-1H-inden-4-yl]propanoyl-CoA. ATP + 3-[(3aS,4S,7aS)-7a-Methyl-1,5-dioxo-octahydro-1H-inden-4-yl]propanoate + CoA <=> AMP + Diphosphate + 3-[(3aS,4S,7aS)-7a-Methyl-1,5-dioxo-octahydro-1H-inden-4-yl]propanoyl-CoA (R10769, EC 6.2.1.41). Catalysed by HIP---CoA ligase: IAG42_15145, IAG42_26605.
  Thymine <=> Thymidine. Thymidine + Orthophosphate <=> Thymine + 2-Deoxy-D-ribose 1-phosphate (R01570, EC 2.4.2.4). Catalysed by thymidine phosphorylase: IAG42_13250.
  Thymidine <=> dTMP. ATP + Thymidine <=> ADP + dTMP (R01567, EC 2.7.1.21). Catalysed by thymidine kinase: IAG42_08480.
  dTTP <=> dTMP. dTTP + H2O <=> dTMP + Diphosphate (R11323, EC 3.6.1.-). Catalysed by nucleoside triphosphate pyrophosphatase: maf.
  Thymidine <=> dTMP. dTMP + H2O <=> Thymidine + Orthophosphate (R01569, EC 3.1.3.5). Catalysed by 5'-nucleotidase: IAG42_16440; 5'-nucleotidase: IAG42_22205; 5'/3'-nucleotidase: IAG42_36115.
  7,8-Diaminononanoate <=> 8-Amino-7-(carboxyamino)nonanoate. 7,8-Diaminononanoate + CO2 <=> 8-Amino-7-(carboxyamino)nonanoate (R12933, EC 6.3.3.3). Catalysed by dethiobiotin synthetase: bioD.
  3-Hydroxypimeloyl-CoA <=> 3-Oxopimeloyl-CoA. 3-Hydroxypimeloyl-CoA + NAD+ <=> 3-Oxopimeloyl-CoA + NADH + H+ (R05305, EC 1.1.1.35). Catalysed by 3-hydroxyacyl-CoA dehydrogenase / enoyl-CoA hydratase / 3-hydroxybutyryl-CoA epimerase: IAG42_05495.
  3-Oxopimeloyl-CoA <=> Glutaryl-CoA. 3-Oxopimeloyl-CoA + CoA <=> Glutaryl-CoA + Acetyl-CoA (R05586, EC 2.3.1.16). Catalysed by acetyl-CoA acyltransferase: IAG42_08060, IAG42_25075, IAG42_30465.
  Biotin <=> Biotinyl-5'-AMP. ATP + Biotin <=> Diphosphate + Biotinyl-5'-AMP (R01074, EC 6.3.4.15). Catalysed by BirA family transcriptional regulator, biotin operon repressor / biotin---[acetyl-CoA-carboxylase] ligase: IAG42_13060.
  Biotinyl-5'-AMP <=> Holo-[carboxylase]. Biotinyl-5'-AMP + Apo-[carboxylase] <=> AMP + Holo-[carboxylase] (R05145, EC 6.3.4.15). Catalysed by BirA family transcriptional regulator, biotin operon repressor / biotin---[acetyl-CoA-carboxylase] ligase: IAG42_13060.
  (S)-Allantoin <=> (R)(-)-Allantoin (R03925, EC 5.1.99.3). Catalysed by allantoin racemase: IAG42_31415.
  Urea <=> HCO3-. Urea + 2 H2O <=> HCO3- + 2 Ammonia (R13420, EC 3.5.1.5). Catalysed by urease subunit alpha: IAG42_10145, IAG42_30820; urease subunit beta: IAG42_30815; urease subunit gamma: IAG42_30810; urease subunit gamma/beta: ureA (IAG42_10150).
  HCO3- <=> CO2. HCO3- + H+ <=> CO2 + H2O (R10092, EC 4.2.1.1). Catalysed by carbonic anhydrase: IAG42_01500, IAG42_02845, IAG42_19305, IAG42_26170, IAG42_35010.
  ADP-glucose <=> alpha-Maltose 1-phosphate. ADP-glucose + D-Glucose 1-phosphate <=> ADP + alpha-Maltose 1-phosphate (R11530, EC 2.4.1.342). Catalysed by alpha-maltose-1-phosphate synthase: glgA (IAG42_04465).
  alpha-Maltose 1-phosphate <=> Amylose. alpha-Maltose 1-phosphate + Amylose(n) <=> Orthophosphate + Amylose(n+2) (R09994, EC 2.4.99.16). Catalysed by starch synthase (maltosyl-transferring): IAG42_03320, IAG42_10665.
  Starch <=> Dextrin. Starch <=> Dextrin + Maltose (R02112, EC 3.2.1.1). Catalysed by alpha-amylase: IAG42_31395; maltose alpha-D-glucosyltransferase / alpha-amylase: treS (IAG42_03325), treS (IAG42_10670).
  Maltodextrin <=> Maltose. Maltodextrin + H2O <=> Maltose (R11262, EC 3.2.1.1). Catalysed by alpha-amylase: IAG42_31395; maltose alpha-D-glucosyltransferase / alpha-amylase: treS.
  Maltose <=> D-Glucose. Maltose + H2O <=> 2 D-Glucose (R00028, EC 3.2.1.20). Catalysed by alpha-glucosidase: IAG42_30130, IAG42_31390.
  Maltose <=> alpha,alpha-Trehalose (R01557, EC 5.4.99.16). Catalysed by maltose alpha-D-glucosyltransferase / alpha-amylase: treS.
  Maltose <=> D-Glucose. Amylose + n D-Glucose <=> n Maltose (R05196, EC 2.4.1.25). Catalysed by 4-alpha-glucanotransferase: malQ.
  Maltose <=> alpha-Maltose 1-phosphate. ATP + Maltose <=> ADP + alpha-Maltose 1-phosphate (R09945, EC 2.7.1.175). Catalysed by maltokinase: IAG42_10675.
  4a-Hydroxytetrahydrobiopterin <=> Dihydrobiopterin. 4a-Hydroxytetrahydrobiopterin <=> Dihydrobiopterin + H2O (R04734, EC 4.2.1.96). Catalysed by 4a-hydroxytetrahydrobiopterin dehydratase: IAG42_06115.
  Tetrahydrobiopterin <=> 7,8-Dihydrobiopterin. Tetrahydrobiopterin + NADP+ <=> 7,8-Dihydrobiopterin + NADPH + H+ (R11765, EC 1.5.1.3). Catalysed by dihydrofolate reductase: IAG42_36180.
  Naringenin <=> Naringenin 7-O-beta-D-glucoside. Naringenin 7-O-beta-D-glucoside + H2O <=> Naringenin + beta-D-Glucose (R13081, EC 3.2.1.21). Catalysed by beta-glucosidase: IAG42_04830, IAG42_36110; beta-glucosidase: IAG42_19035, IAG42_22600, IAG42_24040.
  Tyramine <=> 4-Hydroxyphenylacetaldehyde. Tyramine + H2O + Oxygen <=> 4-Hydroxyphenylacetaldehyde + Ammonia + Hydrogen peroxide (R02382, EC 1.4.3.21, 1.4.3.4). Catalysed by monoamine oxidase: IAG42_02985, IAG42_33165; primary-amine oxidase: IAG42_07825.
  L-2,4-Diaminobutanoate <=> 1,3-Diaminopropane. L-2,4-Diaminobutanoate <=> 1,3-Diaminopropane + CO2 (R07650, EC 4.1.1.86). Catalysed by L-2,4-diaminobutyrate decarboxylase: desA.
  1,3-Diaminopropane <=> 3-Aminopropanal. 1,3-Diaminopropane + Oxygen + H2O <=> 3-Aminopropanal + Ammonia + Hydrogen peroxide (R03139, EC 1.4.3.21). Catalysed by primary-amine oxidase: IAG42_07825.
  Ectoine <=> 5-Hydroxyectoine. Ectoine + 2-Oxoglutarate + Oxygen <=> 5-Hydroxyectoine + Succinate + CO2 (R08050, EC 1.14.11.55). Catalysed by ectoine hydroxylase: thpD (IAG42_27490).
  (S)-4-Hydroxymandelonitrile <=> Dhurrin. Dhurrin + H2O <=> (S)-4-Hydroxymandelonitrile + beta-D-Glucose (R10035, EC 3.2.1.21). Catalysed by beta-glucosidase: IAG42_04830, IAG42_36110; beta-glucosidase: IAG42_19035, IAG42_22600, IAG42_24040.
  Reduced FMN <=> FMN. Reduced FMN + NADP+ <=> FMN + NADPH + H+ (R05706, EC 1.5.1.38). Catalysed by FMN reductase: IAG42_15050.
  Reduced FMN <=> Prenylated FMNH2. Dimethylallyl phosphate + Reduced FMN <=> Prenylated FMNH2 + Orthophosphate (R11225, EC 2.5.1.129). Catalysed by flavin prenyltransferase: IAG42_14915.
  S-(Hydroxymethyl)glutathione <=> S-Formylglutathione. S-(Hydroxymethyl)glutathione + NAD+ <=> S-Formylglutathione + NADH + H+ (R06983, EC 1.1.1.284). Catalysed by S-(hydroxymethyl)glutathione dehydrogenase / alcohol dehydrogenase: IAG42_25120.
  (GalNAc)2 (GlcA)1 (S)2 <=> DWA-2. G12336 + H2O <=> DWA-2 + N-Acetylgalactosamine 4-sulfate (R07825, EC 3.2.1.35). Catalysed by hyaluronoglucosaminidase: IAG42_07570, IAG42_23355.
  D-Galacturonate <=> D-Galactaro-1,5-lactone. D-Galacturonate + NAD+ <=> D-Galactaro-1,5-lactone + NADH + H+ (R10841, EC 1.1.1.203). Catalysed by uronate dehydrogenase: IAG42_27410.
  dTDP-3-amino-2,3,6-trideoxy-C-methyl-D-erythro-hexopyranos-4-ulose <=> dTDP-L-4-oxovancosamine (R06628, EC 5.1.3.-). Catalysed by 5-epimerase: IAG42_35895.
  Dopamine <=> 3,4-Dihydroxyphenylacetaldehyde. Dopamine + H2O + Oxygen <=> 3,4-Dihydroxyphenylacetaldehyde + Ammonia + Hydrogen peroxide (R04300, EC 1.4.3.21, 1.4.3.4). Catalysed by monoamine oxidase: IAG42_02985, IAG42_33165; primary-amine oxidase: IAG42_07825.
  3-Methoxytyramine <=> 3-Methoxy-4-hydroxyphenylacetaldehyde. 3-Methoxytyramine + H2O + Oxygen <=> 3-Methoxy-4-hydroxyphenylacetaldehyde + Hydrogen peroxide + Ammonia (R04890, EC 1.4.3.4). Catalysed by monoamine oxidase: IAG42_02985, IAG42_33165.
  5-Oxoproline <=> L-Glutamate. ATP + 5-Oxoproline + 2 H2O <=> ADP + Orthophosphate + L-Glutamate (R00251, EC 3.5.2.9). Catalysed by 5-oxoprolinase (ATP-hydrolysing): IAG42_10130; 5-oxoprolinase (ATP-hydrolysing) subunit A: IAG42_10115.
  Propanoate <=> Propanoyl-CoA. ATP + Propanoate + CoA <=> ADP + Orthophosphate + Propanoyl-CoA (R00920, EC 6.2.1.13). Catalysed by acetate---CoA ligase (ADP-forming): IAG42_15235.
  Propanoate <=> Propanoyl-CoA. ATP + Propanoate + CoA <=> AMP + Diphosphate + Propanoyl-CoA (R00925, EC 6.2.1.1, 6.2.1.17). Catalysed by acetyl-CoA synthetase: IAG42_07065, acs, IAG42_37150; propionyl-CoA synthetase: IAG42_17075.
  Propanoate <=> Propanoyl phosphate. ATP + Propanoate <=> ADP + Propanoyl phosphate (R01353, EC 2.7.2.1). Catalysed by acetate kinase: IAG42_10780.
  D-Tagatose 6-phosphate <=> D-Tagatose 1,6-bisphosphate. D-Tagatose 6-phosphate + ATP <=> D-Tagatose 1,6-bisphosphate + ADP (R03236, EC 2.7.1.11). Catalysed by 6-phosphofructokinase 2: IAG42_00800; ATP-dependent phosphofructokinase / diphosphate-dependent phosphofructokinase: IAG42_10770, IAG42_30870.
  D-Tagatose 6-phosphate <=> D-Tagatose 1,6-bisphosphate. CTP + D-Tagatose 6-phosphate <=> CDP + D-Tagatose 1,6-bisphosphate (R03237, EC 2.7.1.11). Catalysed by 6-phosphofructokinase 2: IAG42_00800.
  D-Tagatose 6-phosphate <=> D-Tagatose 1,6-bisphosphate. UTP + D-Tagatose 6-phosphate <=> UDP + D-Tagatose 1,6-bisphosphate (R03238, EC 2.7.1.11). Catalysed by 6-phosphofructokinase 2: IAG42_00800.
  D-Tagatose 6-phosphate <=> D-Tagatose 1,6-bisphosphate. ITP + D-Tagatose 6-phosphate <=> IDP + D-Tagatose 1,6-bisphosphate (R03239, EC 2.7.1.11). Catalysed by 6-phosphofructokinase 2: IAG42_00800.
  myo-Inositol 4-phosphate <=> myo-Inositol. myo-Inositol 4-phosphate + H2O <=> myo-Inositol + Orthophosphate (R01186, EC 3.1.3.25). Catalysed by myo-inositol-1(or 4)-monophosphatase: IAG42_08440, IAG42_22845, IAG42_35370.
  Glycerone <=> Glycerone phosphate. Phosphoenolpyruvate + Glycerone <=> Pyruvate + Glycerone phosphate (R01012, EC 2.7.1.121). Catalysed by phosphoenolpyruvate---glycerone phosphotransferase subunit DhaK: dhaK (IAG42_32135); phosphoenolpyruvate---glycerone phosphotransferase subunit DhaL: dhaL (IAG42_32130); phosphoenolpyruvate---glycerone phosphotransferase subunit DhaM: IAG42_32125.
  Agmatine <=> N-Carbamoylputrescine. Agmatine + H2O <=> N-Carbamoylputrescine + Ammonia (R01416, EC 3.5.3.12). Catalysed by agmatine deiminase: IAG42_10140, IAG42_35680, IAG42_35710, IAG42_35725, IAG42_35735.
  4-Aminobutyraldehyde <=> 4-Aminobutanoate. 4-Aminobutyraldehyde + NADP+ + H2O <=> 4-Aminobutanoate + NADPH + H+ (R01986, EC 1.2.1.3). Catalysed by aldehyde dehydrogenase (NAD+): IAG42_03465, IAG42_13135, IAG42_19505, IAG42_24980, IAG42_28415.
  4-Aminobutyraldehyde <=> 4-Aminobutanoate. 4-Aminobutyraldehyde + NAD+ + H2O <=> 4-Aminobutanoate + NADH + H+ (R02549, EC 1.2.1.3). Catalysed by aldehyde dehydrogenase (NAD+): IAG42_03465, IAG42_13135, IAG42_19505, IAG42_24980, IAG42_28415.
  N-Methylputrescine <=> 1-Methylpyrrolinium. N-Methylputrescine + Oxygen + H+ <=> 1-Methylpyrrolinium + Hydrogen peroxide + Ammonia (R04027, EC 1.4.3.21). Catalysed by primary-amine oxidase: IAG42_07825.
  Putrescine <=> N-Acetylputrescine. Acetyl-CoA + Putrescine <=> CoA + N-Acetylputrescine (R01154, EC 2.3.1.57). Catalysed by diamine N-acetyltransferase: IAG42_21985.
  L-Noradrenaline <=> 3,4-Dihydroxymandelaldehyde. L-Noradrenaline + H2O + Oxygen <=> 3,4-Dihydroxymandelaldehyde + Ammonia + Hydrogen peroxide (R02532, EC 1.4.3.4). Catalysed by monoamine oxidase: IAG42_02985, IAG42_33165.
  3,4-Dihydroxymandelaldehyde <=> L-Adrenaline. L-Adrenaline + H2O + Oxygen <=> 3,4-Dihydroxymandelaldehyde + Methylamine + Hydrogen peroxide (R02919, EC 1.4.3.4). Catalysed by monoamine oxidase: IAG42_02985, IAG42_33165.
  L-Metanephrine <=> 3-Methoxy-4-hydroxyphenylglycolaldehyde. L-Metanephrine + H2O + Oxygen <=> 3-Methoxy-4-hydroxyphenylglycolaldehyde + Hydrogen peroxide + Methylamine (R04894, EC 1.4.3.4). Catalysed by monoamine oxidase: IAG42_02985, IAG42_33165.
  3,4-Dihydroxymandelaldehyde <=> 3,4-Dihydroxyphenylethyleneglycol. 3,4-Dihydroxyphenylethyleneglycol + NAD+ <=> 3,4-Dihydroxymandelaldehyde + NADH + H+ (R04880, EC 1.1.1.1). Catalysed by S-(hydroxymethyl)glutathione dehydrogenase / alcohol dehydrogenase: IAG42_25120; alcohol dehydrogenase, propanol-preferring: IAG42_01820, IAG42_31455.
  L-Normetanephrine <=> 3-Methoxy-4-hydroxyphenylglycolaldehyde. L-Normetanephrine + H2O + Oxygen <=> 3-Methoxy-4-hydroxyphenylglycolaldehyde + Ammonia + Hydrogen peroxide (R04893, EC 1.4.3.4). Catalysed by monoamine oxidase: IAG42_02985, IAG42_33165.
  Creatinine <=> N-Methylhydantoin. Creatinine + H2O <=> N-Methylhydantoin + Ammonia (R02922, EC 3.5.4.21). Catalysed by cytosine/creatinine deaminase: IAG42_04900, IAG42_14485; cytosine/creatinine deaminase: IAG42_14970.
  L-Glutamate 5-semialdehyde <=> L-Glutamate. L-Glutamate 5-semialdehyde + NAD+ + H2O <=> L-Glutamate + NADH + H+ (R00245, EC 1.2.1.88). Catalysed by 1-pyrroline-5-carboxylate dehydrogenase: pruA.
  Parapyruvate <=> Pyruvate. Parapyruvate <=> 2 Pyruvate (R00008, EC 4.1.3.17). Catalysed by 4-hydroxy-4-methyl-2-oxoglutarate aldolase: IAG42_23325.
  Raffinose <=> Melibiose. Raffinose + H2O <=> Melibiose + D-Fructose (R02410, EC 3.2.1.26). Catalysed by beta-fructofuranosidase: IAG42_27150.
  Stachyose <=> D-Gal alpha 1->6D-Gal alpha 1->6D-Glucose. Stachyose + H2O <=> D-Gal alpha 1->6D-Gal alpha 1->6D-Glucose + D-Fructose (R03635, EC 3.2.1.26). Catalysed by beta-fructofuranosidase: IAG42_27150.
  sn-Glycerol 3-phosphate <=> Glycerol. sn-Glycerol 3-phosphate + H2O <=> Glycerol + Orthophosphate (R00841, EC 3.1.3.21). Catalysed by glycerol-1-phosphatase: IAG42_27915.
  sn-Glycerol 3-phosphate <=> Glycerone phosphate. sn-Glycerol 3-phosphate + NAD+ <=> Glycerone phosphate + NADH + H+ (R00842, EC 1.1.1.94). Catalysed by glycerol-3-phosphate dehydrogenase (NAD(P)+): IAG42_09840.
  sn-Glycerol 3-phosphate <=> Glycerone phosphate. sn-Glycerol 3-phosphate + NADP+ <=> Glycerone phosphate + NADPH + H+ (R00844, EC 1.1.1.94). Catalysed by glycerol-3-phosphate dehydrogenase (NAD(P)+): IAG42_09840.
  sn-Glycerol 3-phosphate <=> Glycerol. ATP + Glycerol <=> ADP + sn-Glycerol 3-phosphate (R00847, EC 2.7.1.30). Catalysed by glycerol kinase: glpK (IAG42_28800), glpK (IAG42_30095).
  sn-Glycerol 3-phosphate <=> Glycerone phosphate. sn-Glycerol 3-phosphate + FAD <=> Glycerone phosphate + FADH2 (R00848, EC 1.1.5.3). Catalysed by glycerol-3-phosphate dehydrogenase: IAG42_13910, IAG42_28795.
  1,2-Diacyl-sn-glycerol <=> Phosphatidate. ATP + 1,2-Diacyl-sn-glycerol <=> ADP + Phosphatidate (R02240, EC 2.7.1.107). Catalysed by diacylglycerol kinase (ATP): IAG42_28950.
  N-Acetyl-D-glucosamine 6-phosphate <=> D-Glucosamine 6-phosphate. N-Acetyl-D-glucosamine 6-phosphate + H2O <=> D-Glucosamine 6-phosphate + Acetate (R02059, EC 3.5.1.25). Catalysed by N-acetylglucosamine-6-phosphate deacetylase: nagA (IAG42_15970).
  N-Acetyl-D-glucosamine 6-phosphate <=> N-Acetylmuramic acid 6-phosphate. (R)-Lactate + N-Acetyl-D-glucosamine 6-phosphate <=> N-Acetylmuramic acid 6-phosphate + H2O (R08555, EC 4.2.1.126). Catalysed by N-acetylmuramic acid 6-phosphate etherase: murQ (IAG42_15870).
  cis-4-Hydroxy-D-proline <=> 1-Pyrroline-4-hydroxy-2-carboxylate. cis-4-Hydroxy-D-proline + Oxygen <=> 1-Pyrroline-4-hydroxy-2-carboxylate + Hydrogen peroxide (R04221, EC 1.4.3.3). Catalysed by D-amino-acid oxidase: IAG42_05450.
  1-Aminocyclopropane-1-carboxylate <=> 2-Oxobutanoate. 1-Aminocyclopropane-1-carboxylate + H2O <=> 2-Oxobutanoate + Ammonia (R00997, EC 3.5.99.7). Catalysed by 1-aminocyclopropane-1-carboxylate deaminase: IAG42_11525.
  Phytic acid <=> D-myo-Inositol 1,2,4,5,6-pentakisphosphate. Phytic acid + H2O <=> D-myo-Inositol 1,2,4,5,6-pentakisphosphate + Orthophosphate (R03371, EC 3.1.3.8). Catalysed by 3-phytase: IAG42_02855.
  Globotriaosylceramide <=> Globoside. H2O + Globoside <=> N-Acetyl-D-galactosamine + Globotriaosylceramide (R05963, EC 3.2.1.52). Catalysed by hexosaminidase: IAG42_00505, IAG42_04395, IAG42_13405, IAG42_22680, IAG42_25655, IAG42_33475.
  GM3 <=> GM2. GM2 + H2O <=> GM3 + N-Acetyl-D-galactosamine (R06004, EC 3.2.1.52). Catalysed by hexosaminidase: IAG42_00505, IAG42_04395, IAG42_13405, IAG42_22680, IAG42_25655, IAG42_33475.
  CDP-diacylglycerol + Phosphatidylglycerol <=> Cardiolipin. Phosphatidylglycerol + CDP-diacylglycerol <=> Cardiolipin + CMP (R02030, EC 2.7.8.41). Catalysed by cardiolipin synthase (CMP-forming): IAG42_30170.
  D-Glucose 6-phosphate <=> D-Glucose. ATP + D-Glucose <=> ADP + D-Glucose 6-phosphate (R00299, EC 2.7.1.2). Catalysed by glucokinase: IAG42_06755, IAG42_15965, IAG42_25985, IAG42_31765.
  D-Glucose 6-phosphate <=> D-Fructose 6-phosphate (R00771, EC 5.3.1.9). Catalysed by glucose-6-phosphate isomerase: pgi.
  D-Glucose 6-phosphate <=> 1D-myo-Inositol 3-phosphate (R07324, EC 5.5.1.4). Catalysed by myo-inositol-1-phosphate synthase: IAG42_05970, IAG42_17705.
  D-Ornithine <=> 5-Amino-2-oxopentanoic acid. D-Ornithine + H2O + Oxygen <=> 5-Amino-2-oxopentanoic acid + Ammonia + Hydrogen peroxide (R02457, EC 1.4.3.3). Catalysed by D-amino-acid oxidase: IAG42_05450.
  D-Ornithine <=> D-Arginine. D-Arginine + H2O <=> D-Ornithine + Urea (R02458, EC 3.5.3.10). Catalysed by guanidinobutyrase / D-arginase: speB (IAG42_22785).
  Lactosylceramide sulfate <=> Gangliotriaosylceramide-II3 sulfate. Gangliotriaosylceramide-II3 sulfate + H2O <=> Lactosylceramide sulfate + N-Acetyl-D-galactosamine (R12963, EC 3.2.1.52). Catalysed by hexosaminidase: IAG42_00505, IAG42_04395, IAG42_13405, IAG42_22680, IAG42_25655, IAG42_33475.
  Glutathione <=> Cys-Gly. Glutathione + H2O <=> Cys-Gly + L-Glutamate (R00494, EC 3.4.19.13). Catalysed by gamma-glutamyltranspeptidase / glutathione hydrolase: IAG42_06475, ggt (IAG42_06595), ggt (IAG42_20195).
  Cys-Gly <=> Glycine + L-Cysteine. Cys-Gly + H2O <=> L-Cysteine + Glycine (R00899, EC 3.4.11.1, 3.4.11.2). Catalysed by leucyl aminopeptidase: IAG42_25745; aminopeptidase N: pepN (IAG42_23420), pepN (IAG42_23475), pepN (IAG42_26755).
  Glutathione <=> (5-L-Glutamyl)-L-amino acid. Glutathione + L-Amino acid <=> Cys-Gly + (5-L-Glutamyl)-L-amino acid (R01262, EC 2.3.2.2). Catalysed by gamma-glutamyltranspeptidase / glutathione hydrolase: IAG42_06475, ggt.
  R-S-Glutathione <=> R-S-Cysteinylglycine. R-S-Glutathione + H2O <=> R-S-Cysteinylglycine + L-Glutamate (R03916, EC 2.3.2.2). Catalysed by gamma-glutamyltranspeptidase / glutathione hydrolase: IAG42_06475, ggt.
  R-S-Cysteinylglycine <=> S-Substituted L-cysteine. R-S-Cysteinylglycine + H2O <=> S-Substituted L-cysteine + Glycine (R04951, EC 3.4.11.1, 3.4.11.2). Catalysed by leucyl aminopeptidase: IAG42_25745; aminopeptidase N: pepN.
  Glutathione disulfide <=> Glutathione. Hydrogen peroxide + 2 Glutathione <=> Glutathione disulfide + 2 H2O (R00274, EC 1.11.1.9). Catalysed by glutathione peroxidase: IAG42_31120.
  L-Fuculose 1-phosphate <=> Glycerone phosphate. L-Fuculose 1-phosphate <=> Glycerone phosphate + (S)-Lactaldehyde (R02262, EC 4.1.2.17). Catalysed by L-fuculose-phosphate aldolase: IAG42_27580.
  L-Fucose <=> L-Fucono-1,5-lactone. L-Fucose + NAD+ <=> L-Fucono-1,5-lactone + NADH + H+ (R08926, EC 1.1.1.122). Catalysed by D-threo-aldose 1-dehydrogenase: IAG42_00250, IAG42_04340, IAG42_25470, IAG42_31250.
  L-Fucono-1,5-lactone <=> L-Fuconate. L-Fucono-1,5-lactone + H2O <=> L-Fuconate (R10689, EC 3.1.1.120). Catalysed by L-fucono-1,5-lactonase: IAG42_04330.
  Nitroalkane <=> Nitrite. Ethylnitronate + Oxygen + Reduced FMN <=> Acetaldehyde + Nitrite + FMN + H2O (R00025, EC 1.13.12.16). Catalysed by nitronate monooxygenase: IAG42_23915.
  4-Carboxy-4-hydroxy-2-oxoadipate <=> Oxaloacetate. 4-Carboxy-4-hydroxy-2-oxoadipate <=> Oxaloacetate + Pyruvate (R00350, EC 4.1.3.17). Catalysed by 4-hydroxy-4-methyl-2-oxoglutarate aldolase: IAG42_23325.
  4-Hydroxy-2-oxoglutarate <=> Glyoxylate. 4-Hydroxy-2-oxoglutarate <=> Pyruvate + Glyoxylate (R00470, EC 4.1.3.42). Catalysed by 2-dehydro-3-deoxyphosphogluconate aldolase / (4S)-4-hydroxy-2-oxoglutarate aldolase: IAG42_20185, eda.
  L-Asparagine <=> L-Aspartate. L-Asparagine + H2O <=> L-Aspartate + Ammonia (R00485, EC 3.5.1.1). Catalysed by L-asparaginase: IAG42_07580.
  L-Asparagine <=> L-Aspartate. ATP + L-Aspartate + L-Glutamine + H2O <=> AMP + Diphosphate + L-Asparagine + L-Glutamate (R00578, EC 6.3.5.4). Catalysed by asparagine synthase (glutamine-hydrolysing): asnB (IAG42_07135), IAG42_10060.
  ITP <=> IMP. ITP + H2O <=> IMP + Diphosphate (R00720, EC 3.6.1.66). Catalysed by XTP/dITP diphosphohydrolase: rdgB.
  ITP <=> IDP. ATP + IDP <=> ADP + ITP (R00722, EC 2.7.4.6). Catalysed by nucleoside-diphosphate kinase: ndk.
  Ethanol <=> Acetaldehyde. Ethanol + NADP+ <=> Acetaldehyde + NADPH + H+ (R00746, EC 1.1.1.2). Catalysed by alcohol dehydrogenase (NADP+): IAG42_12990.
  Ethanol <=> Acetaldehyde. Ethanol + NAD+ <=> Acetaldehyde + NADH + H+ (R00754, EC 1.1.1.1). Catalysed by S-(hydroxymethyl)glutathione dehydrogenase / alcohol dehydrogenase: IAG42_25120; alcohol dehydrogenase, propanol-preferring: IAG42_01820, IAG42_31455.
  Dolichyl phosphate D-mannose <=> GDP-mannose + Dolichyl phosphate. GDP-mannose + Dolichyl phosphate <=> GDP + Dolichyl phosphate D-mannose (R01009, EC 2.4.1.83). Catalysed by dolichol-phosphate mannosyltransferase: IAG42_12880, IAG42_21425, IAG42_29970.
  D-Ribose <=> D-Ribose 5-phosphate. ATP + D-Ribose <=> ADP + D-Ribose 5-phosphate (R01051, EC 2.7.1.15). Catalysed by ribokinase: IAG42_22925.
  Butanal <=> Butanoyl-CoA. Butanal + CoA + NAD+ <=> Butanoyl-CoA + NADH + H+ (R01172, EC 1.2.1.10). Catalysed by acetaldehyde dehydrogenase: IAG42_26615.
  5-Methylcytosine <=> Thymine. 5-Methylcytosine + H2O <=> Thymine + Ammonia (R01411, EC 3.5.4.1). Catalysed by cytosine/creatinine deaminase: IAG42_04900, IAG42_14485; cytosine/creatinine deaminase: IAG42_14970.
  D-Xylose <=> D-Xylulose (R01432, EC 5.3.1.5). Catalysed by xylose isomerase: xylA.
  Cob(I)alamin <=> Cobamide coenzyme. ATP + Cob(I)alamin <=> Triphosphate + Cobamide coenzyme (R01492, EC 2.5.1.17). Catalysed by cob(I)alamin adenosyltransferase: IAG42_11005; cob(I)alamin adenosyltransferase: cobO.
  Deoxycytidine <=> dCMP. dCMP + H2O <=> Deoxycytidine + Orthophosphate (R01664, EC 3.1.3.5). Catalysed by 5'-nucleotidase: IAG42_16440; 5'-nucleotidase: IAG42_22205; 5'/3'-nucleotidase: IAG42_36115.
  Pyridoxal <=> Pyridoxine. Pyridoxine + NADP+ <=> Pyridoxal + NADPH + H+ (R01708, EC 1.1.1.65). Catalysed by pyridoxine 4-dehydrogenase: IAG42_07775.
  Pyridoxal <=> Pyridoxamine. Pyridoxamine + H2O + Oxygen <=> Pyridoxal + Ammonia + Hydrogen peroxide (R01710, EC 1.4.3.5). Catalysed by pyridoxamine 5'-phosphate oxidase: IAG42_15200, pdxH.
  Pyridoxal <=> Pyridoxine. Pyridoxine + Oxygen <=> Pyridoxal + Hydrogen peroxide (R01711, EC 1.4.3.5). Catalysed by pyridoxamine 5'-phosphate oxidase: IAG42_15200, pdxH.
  (R)-S-Lactoylglutathione <=> (R)-Lactate. (R)-S-Lactoylglutathione + H2O <=> Glutathione + (R)-Lactate (R01736, EC 3.1.2.6). Catalysed by hydroxyacylglutathione hydrolase: IAG42_00790, IAG42_03615, IAG42_29585.
  Quinate <=> 3-Dehydroquinate. Quinate + NAD+ <=> 3-Dehydroquinate + NADH + H+ (R01872, EC 1.1.1.24). Catalysed by quinate/shikimate dehydrogenase (NAD+): IAG42_35030.
  O-Acetyl-L-homoserine <=> L-Homocysteine. O-Acetyl-L-homoserine + Thiosulfate + Thioredoxin + H+ <=> L-Homocysteine + Sulfite + Thioredoxin disulfide + Acetate (R02026). Catalysed by cystathionine gamma-synthase: IAG42_12965.
  Imidazole-4-acetaldehyde <=> Imidazole-4-acetate. Imidazole-4-acetaldehyde + NAD+ + H2O <=> Imidazole-4-acetate + NADH + H+ (R04065, EC 1.2.1.3). Catalysed by aldehyde dehydrogenase (NAD+): IAG42_03465, IAG42_13135, IAG42_19505, IAG42_24980, IAG42_28415.
  N-Methylhistamine <=> Methylimidazole acetaldehyde. N-Methylhistamine + H2O + Oxygen <=> Methylimidazole acetaldehyde + Ammonia + Hydrogen peroxide (R04674, EC 1.4.3.4). Catalysed by monoamine oxidase: IAG42_02985, IAG42_33165.
  Mannitol <=> D-Mannitol 1-phosphate. D-Mannitol 1-phosphate + H2O <=> Mannitol + Orthophosphate (R02167, EC 3.1.3.22). Catalysed by mannitol-1-/sugar-/sorbitol-6-phosphatase: IAG42_18410, IAG42_24760.
  Nicotinamide-beta-riboside <=> Nicotinamide. Nicotinamide-beta-riboside + Orthophosphate <=> Nicotinamide + alpha-D-Ribose 1-phosphate (R02294, EC 2.4.2.1). Catalysed by purine-nucleoside phosphorylase: IAG42_13110.
  Nicotinamide-beta-riboside <=> Nicotinamide D-ribonucleotide. Nicotinamide D-ribonucleotide + H2O <=> Nicotinamide-beta-riboside + Orthophosphate (R02323, EC 3.1.3.5). Catalysed by 5'-nucleotidase: IAG42_16440; 5'-nucleotidase: IAG42_22205; 5'/3'-nucleotidase: IAG42_36115.
  Nicotinamide D-ribonucleotide <=> NAD+. NAD+ + H2O <=> AMP + Nicotinamide D-ribonucleotide (R00103, EC 3.6.1.22). Catalysed by NAD+ diphosphatase: nudC.
  Nicotinamide D-ribonucleotide <=> NAD+. ATP + Nicotinamide D-ribonucleotide <=> Diphosphate + NAD+ (R00137, EC 2.7.7.18). Catalysed by nicotinate-nucleotide adenylyltransferase: IAG42_23765.
  Nicotinamide D-ribonucleotide <=> Nicotinate D-ribonucleotide. Nicotinamide D-ribonucleotide + H2O <=> Nicotinate D-ribonucleotide + Ammonia (R02322, EC 3.5.1.42). Catalysed by nicotinamide-nucleotide amidase: IAG42_08920.
  Deoxycytidine <=> Deoxyuridine. Deoxycytidine + H2O <=> Deoxyuridine + Ammonia (R02485, EC 3.5.4.5). Catalysed by cytidine deaminase: IAG42_13255, IAG42_20210, IAG42_21470.
  Deoxyuridine <=> dUMP. ATP + Deoxyuridine <=> ADP + dUMP (R02099, EC 2.7.1.21). Catalysed by thymidine kinase: IAG42_08480.
